One subsystem of Pseudomonas_E_sp_S36_bc31_testmultiplegenomes (TheMEMOLab/SalmonMicrobialGenomeAtlas_SMGA), a genome-scale metabolic model of an organism or community that the file does not name: 12 reactions and 10 genes.

1. 3-methyl-2-oxobutanoate hydroxymethyltransferase, EC 2.1.2.11
   3-methyl-2-oxobutanoate + H2O + 5,10-Methylenetetrahydrofolate → 2-Dehydropantoate + 5,6,7,8-Tetrahydrofolate  (cytosol)
   Genes: Pseudomonas_E_sp._S36_bc31__testmultiplegenomes.RAST.CDS.5162

2. 2 dehydropantoate 2 reductase
   2-Dehydropantoate + H+ + NADPH ⇌ NADP+ + (R)-Pantoate  (cytosol)
   Genes: Pseudomonas_E_sp._S36_bc31__testmultiplegenomes.RAST.CDS.5623 or Pseudomonas_E_sp._S36_bc31__testmultiplegenomes.RAST.CDS.6205

3. pantothenate synthase, EC 6.3.2.1
   beta-alanine + ATP + (R)-Pantoate → AMP + H+ + (R)-Pantothenate + Diphosphate  (cytosol)
   Genes: Pseudomonas_E_sp._S36_bc31__testmultiplegenomes.RAST.CDS.5161

4. Pantothenate Kinase, EC 2.7.1.33
   ATP + (R)-Pantothenate → D-4-Phosphopantothenate + ADP + H+  (cytosol)
   Genes: Pseudomonas_E_sp._S36_bc31__testmultiplegenomes.RAST.CDS.4865

5. Phosphopantothenate-Cysteine Ligase, EC 6.3.2, 6.3.2.5
   D-4-Phosphopantothenate + ATP + L-cysteine → N-((R)-4-Phosphopantothenoyl)-L-cysteine + AMP + H+ + Diphosphate  (cytosol)
   Genes: Pseudomonas_E_sp._S36_bc31__testmultiplegenomes.RAST.CDS.4402

6. Phosphopantothenoylcysteine Decarboxylase, EC 4.1.1.36
   N-((R)-4-Phosphopantothenoyl)-L-cysteine + H+ → CO2 + Pantetheine 4-phosphate  (cytosol)
   Genes: Pseudomonas_E_sp._S36_bc31__testmultiplegenomes.RAST.CDS.4402

7. Phosphopantetheine Adenylyltransferase (Ec 2.7.7.3)
   ATP + H+ + Pantetheine 4-phosphate → Dephospho-CoA + Diphosphate  (cytosol)
   Genes: Pseudomonas_E_sp._S36_bc31__testmultiplegenomes.RAST.CDS.4600

8. Dephospho Coenzyme A Kinase, EC 2.7.1.24
   ATP + Dephospho-CoA → ADP + CoA + H+  (cytosol)
   Genes: Pseudomonas_E_sp._S36_bc31__testmultiplegenomes.RAST.CDS.5148

9. ATP:Pantothenate 4-Phosphotransferase
   ATP + pantetheine ⇌ ADP + H+ + Pantetheine 4-phosphate  (cytosol)
   Genes: Pseudomonas_E_sp._S36_bc31__testmultiplegenomes.RAST.CDS.4865

10. (R)-4-Phosphopantothenate:L-Cysteine Ligase Ec:6.3.2.5
   D-4-Phosphopantothenate + CTP + L-cysteine → N-((R)-4-Phosphopantothenoyl)-L-cysteine + CMP + H+ + Diphosphate  (cytosol)
   Genes: Pseudomonas_E_sp._S36_bc31__testmultiplegenomes.RAST.CDS.4402

11. acyl-carrier protein synthase, EC 2.7.8.7
   apoprotein + CoA → acyl carrier protein + H+ + adenosine 3,5-bismonophosphate(4-)  (cytosol)
   Genes: Pseudomonas_E_sp._S36_bc31__testmultiplegenomes.RAST.CDS.5929

12. [acyl-carrier-protein] phosphodiesterase, EC 3.1.4.14
   acyl carrier protein + H2O → apoprotein + H+ + Pantetheine 4-phosphate  (cytosol)
   Genes: Pseudomonas_E_sp._S36_bc31__testmultiplegenomes.RAST.CDS.2786

Genes: Pseudomonas_E_sp._S36_bc31__testmultiplegenomes.RAST.CDS.5929, Pseudomonas_E_sp._S36_bc31__testmultiplegenomes.RAST.CDS.2786, Pseudomonas_E_sp._S36_bc31__testmultiplegenomes.RAST.CDS.5148, Pseudomonas_E_sp._S36_bc31__testmultiplegenomes.RAST.CDS.5623, Pseudomonas_E_sp._S36_bc31__testmultiplegenomes.RAST.CDS.6205, Pseudomonas_E_sp._S36_bc31__testmultiplegenomes.RAST.CDS.5162, Pseudomonas_E_sp._S36_bc31__testmultiplegenomes.RAST.CDS.5161, Pseudomonas_E_sp._S36_bc31__testmultiplegenomes.RAST.CDS.4865, Pseudomonas_E_sp._S36_bc31__testmultiplegenomes.RAST.CDS.4402, Pseudomonas_E_sp._S36_bc31__testmultiplegenomes.RAST.CDS.4600

Subsystem: CoA synthesis